Glycerolipid metabolism in Bifidobacterium angulatum (metagenomic species pangenome msp_1155)
Subsystem of Gut microbiome atlas model msp_1155, a genome-scale metabolic model of Bifidobacterium angulatum (metagenomic species pangenome msp_1155). It holds 12 reactions.
The model file names no subsystems; reactions are grouped by the subsystem or pathway that their identifiers have in BiGG, VMH, KEGG or MetaCyc, so a group may be only a fragment of its pathway.

1. Glycerol:NAD+ oxidoreductase (rxn00762), EC 1.1.1.6
   NADH + H+ + Glycerone => NAD + Glycerol  (cytosol)

2. Glycerol:NAD+ oxidoreductase (rxn00763), EC 1.1.1.1, 1.1.1.2, 1.1.1.21, 1.1.1.72
   NADH + H+ + D-Glyceraldehyde => NAD + Glycerol  (cytosol)

3. Glycerol:NADP+ oxidoreductase (rxn00765), EC 1.1.1.1, 1.1.1.2, 1.1.1.21, 1.1.1.72
   NADPH + H+ + D-Glyceraldehyde => NADP + Glycerol  (cytosol)

4. propane-1,3-diol:NAD+ 1-oxidoreductase (rxn02235), EC 1.1.1.202
   NADH + H+ + 3-Hydroxypropanal => NAD + 1,3-Propanediol  (cytosol)

5. acyl-CoA:sn-glycerol-3-phosphate 1-O-acyltransferase (rxn05901), EC 2.3.1.15
   Glycerol-3-phosphate + Acyl-CoA => CoA + 1-Acyl-sn-glycerol 3-phosphate  (cytosol)

6. 1-acylglycerol-3-phosphate O-acyltransferase (rxn06140), EC 2.3.1.51
   1-Acyl-sn-glycerol 3-phosphate + Acyl-CoA => CoA + 1,2-diacyl-sn-glycerol 3-phosphate  (cytosol)

7. Phosphatidylglycerol:membrane-derived-oligosaccharide-D-glucose (rxn06850), EC 2.7.8.20
   Phosphatidylglycerol + Diglucosyl-diacylglycerol <=> 1,2-Diacyl-sn-glycerol + Glycerophosphoglycoglycerolipid  (cytosol)

8. ATP:1,2-diacylglycerol 3-phosphotransferase (rxn06139), EC 2.7.1.107
   ATP + 1,2-Diacyl-sn-glycerol => ADP + 1,2-diacyl-sn-glycerol 3-phosphate  (cytosol)

9. 1,2-Diacyl-sn-glycerol acylhydrolase (rxn06217), EC 3.1.1.3, 3.1.1.79
   H2O + 1,2-Diacyl-sn-glycerol => Carboxylic acid + H+ + Glyceride  (cytosol)

10. UDPglucose:1,2-diacylglycerol 3-D-glucosyltransferase (rxn06219), EC 2.4.1.157
   UDP-glucose + 1,2-Diacyl-sn-glycerol <=> UDP + Glcbeta1->3acyl2Gro  (cytosol)

11. UDP-sulfoquinovose:diacylglycerol alpha-D-sulfoquinovosyltransferase (rxn07172), EC 2.4.1.-
   UDP-6-sulfoquinovose + 1,2-Diacyl-sn-glycerol <=> UDP + SQDG  (cytosol)

12. Digalactosyl-diacylglycerol galactohydrolase (rxn11609), EC 3.2.1.22
   H2O + DGDG => Galactose + MGDG  (cytosol)